1282.4634 (emmamglass/Bacterial_Pathogens_GENRE_Database): Fatty acid biosynthesis
Organism: Staphylococcus epidermidis
42 reactions and 18 genes.
The model file names no subsystems; reactions are grouped by the subsystem or pathway that their identifiers have in BiGG, VMH, KEGG or MetaCyc, so a group may be only a fragment of its pathway.
Gene identifiers with a prefix, such as bgm:CAL15_20670, appear to be sequence matches in KEGG and can belong to other species.

- CoA + Palmitate + ATP → AMP + Palmitoyl-CoA + PPi + H+ in the cytosol. Acyl-Coenzyme A Ligase (EC 6.2.1.3), encoded by bgm:CAL15_20670 or sepp:SEB_00265.
- H2CO3 + ATP + Acetyl-CoA → Malonyl-CoA + ADP + Phosphate + H+ in the cytosol. ACCOACr (EC 6.4.1.2), encoded by ser:SERP1170 or sep:SE1376 or ser:SERP1087 or ser:SERP1088 or ser:SERP1169 or sep:SE1375.
- H+ + Malonyl-CoA + ACP ⇌ Malonyl-acyl-carrierprotein- + CoA in the cytosol. FabD (EC 2.3.1.39, 2.3.1.85, 2.3.1.86), encoded by seps:DP17_2236.
- Butyryl-ACP + Malonyl-acyl-carrierprotein- ⇌ CO2 + 3-Oxohexanoyl-[acp] + ACP in the cytosol. 3-oxo-hexanoyl-[acyl-carrier protein] synthase (EC 2.3.1.179, 2.3.1.180, 2.3.1.41), encoded by ser:SERP0568.
- D-3-Hydroxyhexanoyl-[acp] + NADP ⇌ 3-Oxohexanoyl-[acp] + NADPH in the cytosol. 3-Hydroxyhexanoyl-[Acyl-Carrier Protein] Reductase (EC 1.1.1.100, 2.3.1.85, 2.3.1.86), encoded by ser:SERP0201 or ser:SERP0847 or mfun:GXM21_03100 or ftr:NE061598_06615 or ser:SERP0797.
- Myristoyl-ACP + Malonyl-acyl-carrierprotein- ⇌ CO2 + 3-oxohexadecanoyl-acp + ACP in the cytosol. 3-oxoacyl-[acyl-carrier-protein] synthase (EC 2.3.1.179, 2.3.1.180, 2.3.1.41), encoded by ser:SERP0568.
- R-3-hydroxypalmitoyl-acyl-carrierprotein- + NADP + 2 H+ ⇌ 3-oxohexadecanoyl-acp + NADPH in the cytosol. (3R)-3-Hydroxypalmitoyl-[acyl-carrier-protein]:NADP+ oxidoreductase (EC 1.1.1.100, 2.3.1.85, 2.3.1.86), encoded by ser:SERP0201 or ser:SERP0847 or mfun:GXM21_03100 or ftr:NE061598_06615 or ser:SERP0797.
- Octanoyl-ACP + Malonyl-acyl-carrierprotein- ⇌ CO2 + 3-oxodecanoyl-acp + ACP in the cytosol. 3-oxo-decanoyl-[acyl-carrier protein] synthase (EC 2.3.1.179, 2.3.1.180, 2.3.1.41), encoded by ser:SERP0568.
- (R)-3-Hydroxydecanoyl-[acyl-carrier protein] + NADP ⇌ 3-oxodecanoyl-acp + NADPH + H+ in the cytosol. (3R)-3-Hydroxydecanoyl-[acyl-carrier-protein]:NADP+ oxidoreductase (EC 1.1.1.100, 2.3.1.85, 2.3.1.86), encoded by ser:SERP0201 or ser:SERP0847 or mfun:GXM21_03100 or ftr:NE061598_06615 or ser:SERP0797.
- Dodecanoyl-ACP + Malonyl-acyl-carrierprotein- ⇌ CO2 + 3-oxotetradecanoyl-acp + ACP in the cytosol. Beta-Ketoacyl-Acp Synthetase (EC 2.3.1.179, 2.3.1.180, 2.3.1.41), encoded by ser:SERP0568.
- HMA + NADP ⇌ 3-oxotetradecanoyl-acp + NADPH in the cytosol. 3-Oxo-Meristoyl-[Acyl-Carrier Protein] Reductase (EC 1.1.1.100, 2.3.1.85, 2.3.1.86), encoded by ser:SERP0201 or ser:SERP0847 or mfun:GXM21_03100 or ftr:NE061598_06615 or ser:SERP0797.
- H+ + Hexanoyl-ACP + Malonyl-acyl-carrierprotein- ⇌ CO2 + 3-oxooctanoyl-acp + ACP in the cytosol. 3-oxo-octanoyl-[acyl-carrier protein] synthase (EC 2.3.1.179, 2.3.1.180, 2.3.1.41), encoded by ser:SERP0568.
- (R)-3-Hydroxyoctanoyl-[acyl-carrier protein] + NADP ⇌ 3-oxooctanoyl-acp + NADPH + H+ in the cytosol. (3R)-3-Hydroxyoctanoyl-[acyl-carrier-protein]:NADP+ oxidoreductase (EC 1.1.1.100, 2.3.1.85, 2.3.1.86), encoded by ser:SERP0201 or ser:SERP0847 or mfun:GXM21_03100 or ftr:NE061598_06615 or ser:SERP0797.
- Acetyl-ACP + Malonyl-acyl-carrierprotein- ⇌ CO2 + Acetoacetyl-ACP + ACP in the cytosol. Acetoacetyl-[Acyl-Carrier Protein] Synthase (EC 2.3.1.179, 2.3.1.180, 2.3.1.41), encoded by ser:SERP0568.
- (R)-3-Hydroxybutanoyl-[acyl-carrier protein] + NADP ⇌ Acetoacetyl-ACP + NADPH in the cytosol. (3R)-3-Hydroxybutanoyl-[acyl-carrier protein]:NADP+ oxidoreductase (EC 1.1.1.100, 2.3.1.85, 2.3.1.86), encoded by ser:SERP0201 or ser:SERP0847 or mfun:GXM21_03100 or ftr:NE061598_06615 or ser:SERP0797.
- Decanoyl-ACP + Malonyl-acyl-carrierprotein- ⇌ CO2 + 3-oxododecanoyl-acp + ACP in the cytosol. 3-oxo-dodecanoyl-[acyl-carrier protein] synthase (EC 2.3.1.179, 2.3.1.180, 2.3.1.41), encoded by ser:SERP0568.
- D-3-Hydroxydodecanoyl-[acp] + NADP ⇌ 3-oxododecanoyl-acp + NADPH in the cytosol. 3-Oxo-Dodecanoyl-[Acyl-Carrier Protein] Reductase (EC 1.1.1.100, 2.3.1.85, 2.3.1.86), encoded by ser:SERP0201 or ser:SERP0847 or mfun:GXM21_03100 or ftr:NE061598_06615 or ser:SERP0797.
- H+ + hexadecanoyl-acp + Malonyl-acyl-carrierprotein- ⇌ CO2 + ACP + 3-Oxostearoyl-[acp] in the cytosol. 3-Oxoacyl-[Acyl-Carrier-Protein] Synthase Homolog (EC 2.3.1.-, 2.3.1.179, 2.3.1.41), encoded by ser:SERP0568.
- 3-Oxostearoyl-[acp] + NADPH + H+ ⇌ 3-Hydroxystearoyl-[acp] + NADP in the cytosol. 3-oxoacyl-[acyl-carrier-protein] reductase (EC 1.1.1.100), encoded by ser:SERP0201 or ser:SERP0847 or mfun:GXM21_03100 or ftr:NE061598_06615 or ser:SERP0797.
- 3-Hydroxystearoyl-[acp] ⇌ H2O + (2E)-Octadecenoyl-[acp] in the cytosol. 3-Hydroxyacyl-Thioester Dehydratase (EC 4.2.1.-), encoded by ser:SERP1705.
- Stearoyl-[acyl-carrier protein] + NAD ⇌ (2E)-Octadecenoyl-[acp] + NADH + H+ in the cytosol. Trans-Octadec-2-Enoyl-[Acyl-Carrier-Protein] Reductase (EC 1.3.1.-, 1.3.1.9), encoded by suh:SAMSHR1132_p110 or seps:DP17_1997.
- Myristoyl-ACP + NAD ⇌ (2E)-Tetradecenoyl-[acp] + NADH + 2 H+ in the cytosol. C-acyltransferase(decarboxylating, oxoacyl- and enoyl-reducing) (EC 1.3.1.9, 2.3.1.86), encoded by suh:SAMSHR1132_p110 or seps:DP17_1997.
- NADP + Myristoyl-ACP ⇌ NADPH + 2 H+ + (2E)-Tetradecenoyl-[acp] in the cytosol. C-acyltransferase(decarboxylating, oxoacyl- and enoyl-reducing and (EC 1.3.1.10, 2.3.1.85), encoded by suh:SAMSHR1132_p110 or seps:DP17_1997.
- HMA ⇌ H2O + (2E)-Tetradecenoyl-[acp] in the cytosol. Fatty-Acid Synthase (EC 2.3.1.85, 2.3.1.86, 4.2.1.59), encoded by ser:SERP1705.
- (R)-3-Hydroxyoctanoyl-[acyl-carrier protein] ⇌ H2O + (2E)-Octenoyl-[acp] in the cytosol. Fatty-Acid Synthase (EC 2.3.1.85, 2.3.1.86, 4.2.1.58), encoded by ser:SERP1705.
- (2E)-Octenoyl-[acp] + NADPH + H+ ⇌ Octanoyl-ACP + NADP in the cytosol. Enoyl-[Acyl-Carrier-Protein] Reductase (Nadph) (N-C8:0) (EC 1.3.1.10, 1.3.1.39, 2.3.1.85), encoded by suh:SAMSHR1132_p110 or seps:DP17_1997.
- NAD + Octanoyl-ACP ⇌ NADH + H+ + (2E)-Octenoyl-[acp] in the cytosol. Trans Oct-2-Enoyl-[Acp] Reductase (EC 1.3.1.9, 2.3.1.86), encoded by suh:SAMSHR1132_p110 or seps:DP17_1997.
- D-3-Hydroxyhexanoyl-[acp] ⇌ H2O + (2E)-Hexenoyl-[acp] in the cytosol. Fatty-Acid Synthase (EC 2.3.1.85, 2.3.1.86, 4.2.1.58), encoded by ser:SERP1705.
- (2E)-Hexenoyl-[acp] + NADPH + H+ ⇌ Hexanoyl-ACP + NADP in the cytosol. Enoyl-[Acyl-Carrier-Protein] Reductase (Nadph) (N-C6:0) (EC 1.3.1.10, 1.3.1.39, 2.3.1.85), encoded by suh:SAMSHR1132_p110 or seps:DP17_1997.
- NAD + Hexanoyl-ACP ⇌ NADH + H+ + (2E)-Hexenoyl-[acp] in the cytosol. Trans Hex-2-Enoyl-[Acp]-Reductase (EC 1.3.1.9, 2.3.1.86), encoded by suh:SAMSHR1132_p110 or seps:DP17_1997.
- (R)-3-Hydroxydecanoyl-[acyl-carrier protein] ⇌ H2O + H+ + (2E)-Decenoyl-[acp] in the cytosol. Fatty-Acid Synthase (EC 2.3.1.85, 2.3.1.86, 4.2.1.58), encoded by ser:SERP1705.
- Decanoyl-ACP + NAD ⇌ (2E)-Decenoyl-[acp] + NADH + 2 H+ in the cytosol. 2enoyl-acp reductase (c10:0) (EC 1.3.1.9, 2.3.1.86), encoded by suh:SAMSHR1132_p110 or seps:DP17_1997.
- NADPH + 2 H+ + (2E)-Decenoyl-[acp] ⇌ NADP + Decanoyl-ACP in the cytosol. Enoyl-[Acyl-Carrier-Protein] Reductase (Nadph) (N-C10:0) (EC 1.3.1.10, 2.3.1.85), encoded by suh:SAMSHR1132_p110 or seps:DP17_1997.
- (R)-3-Hydroxybutanoyl-[acyl-carrier protein] ⇌ H2O + But-2-enoyl-[acyl-carrier protein] in the cytosol. Crotonoyl-[Acyl-Carrier-Protein] Hydratase (EC 4.2.1.58), encoded by ser:SERP1705.
- Butyryl-ACP + NAD ⇌ But-2-enoyl-[acyl-carrier protein] + NADH + 2 H+ in the cytosol. 2enoyl-acp reductase (c4:0) (EC 1.3.1.9, 2.3.1.86), encoded by suh:SAMSHR1132_p110 or seps:DP17_1997.
- NADPH + 2 H+ + But-2-enoyl-[acyl-carrier protein] ⇌ NADP + Butyryl-ACP in the cytosol. Enoyl-[Acyl-Carrier-Protein] Reductase (Nadph) (N-C4:0) (EC 1.3.1.10), encoded by suh:SAMSHR1132_p110 or seps:DP17_1997.
- D-3-Hydroxydodecanoyl-[acp] ⇌ H2O + (2E)-Dodecenoyl-[acp] in the cytosol. Fatty-Acid Synthase (EC 2.3.1.85, 2.3.1.86, 4.2.1.58), encoded by ser:SERP1705.
- Dodecanoyl-ACP + NAD ⇌ (2E)-Dodecenoyl-[acp] + NADH + 2 H+ in the cytosol. Trans Dodec-2-Enoyl-[Acp] Reductase (EC 1.3.1.9, 2.3.1.86), encoded by suh:SAMSHR1132_p110 or seps:DP17_1997.
- NADPH + 2 H+ + (2E)-Dodecenoyl-[acp] ⇌ NADP + Dodecanoyl-ACP in the cytosol. Enoyl-[Acyl-Carrier-Protein] Reductase (Nadph) (N-C12:0) (EC 1.3.1.10, 1.3.1.39, 2.3.1.85), encoded by suh:SAMSHR1132_p110 or seps:DP17_1997.
- 2 H+ + R-3-hydroxypalmitoyl-acyl-carrierprotein- ⇌ H2O + (2E)-Hexadecenoyl-[acp] in the cytosol. Fatty-Acid Synthase (EC 2.3.1.85, 2.3.1.86, 4.2.1.61), encoded by ser:SERP1705.
- (2E)-Hexadecenoyl-[acp] + NADPH + H+ ⇌ hexadecanoyl-acp + NADP in the cytosol. Hexadecanoyl-[Acyl-Carrier Protein:Malonyl-Coa (EC 1.3.1.10, 2.3.1.85), encoded by suh:SAMSHR1132_p110 or seps:DP17_1997.
- NAD + hexadecanoyl-acp ⇌ NADH + H+ + (2E)-Hexadecenoyl-[acp] in the cytosol. 2enoyl-acp reductase (c16:0) (EC 1.3.1.9, 2.3.1.86), encoded by suh:SAMSHR1132_p110 or seps:DP17_1997.

Genes: bgm:CAL15_20670, sepp:SEB_00265, ser:SERP1170, sep:SE1376, ser:SERP1087, ser:SERP1088, ser:SERP1169, sep:SE1375, seps:DP17_2236, suh:SAMSHR1132_p110, seps:DP17_1997, ser:SERP0201, ser:SERP0847, mfun:GXM21_03100, ftr:NE061598_06615, ser:SERP0797, ser:SERP0568, ser:SERP1705